Arginine and proline metabolism in Achromobacter xylosoxidans
Subsystem of Achromobacter xylosoxidans EHB_G1408 (cristalzucsd/Achromobacter_xylosoxidans), a genome-scale metabolic model of Achromobacter xylosoxidans. It holds 35 reactions and 32 genes.
The model file names no subsystems; reactions are grouped by the subsystem or pathway that their identifiers have in BiGG, VMH, KEGG or MetaCyc, so a group may be only a fragment of its pathway.

reaction | equation | compartment | EC | gene rule | PMID
ADMDC: Adenosylmethionine decarboxylase | H+ + S-Adenosyl-L-methionine => S-Adenosylmethioninamine + CO2 | cytoplasm | 4.1.1.50 | fig|222.367.peg.3036 | -
SPMS: Spermidine synthase | S-Adenosylmethioninamine + Putrescine => H+ + 5-Methylthioadenosine + Spermidine | cytoplasm | 2.5.1.16 | fig|222.367.peg.3041 | -
GSPMDS: Glutathionylspermidine synthetase | Reduced glutathione + ATP + Spermidine => H+ + ADP + Phosphate + Glutathionylspermidine | cytoplasm | 6.3.1.8, 6.3.1.9 | fig|222.367.peg.5616 | -
GSPMDA: Glutathionylspermidine amidase | Glutathionylspermidine + H2O => Reduced glutathione + Spermidine | cytoplasm | 3.5.1.-, 3.5.1.78 | fig|222.367.peg.5616 | -
SPMDAT1: Spermidine acetyltransferase | Acetyl-CoA + Spermidine => H+ + N1-Acetylspermidine + CoA | cytoplasm | 2.3.1.57 | fig|222.367.peg.2781 | -
SPMDAT2: Spermidine acetyltransferase (N8) | Acetyl-CoA + Spermidine => H+ + N8-Acetylspermidine + CoA | cytoplasm | 2.6.1.29, 2.3.1.57 | fig|222.367.peg.2781 | -
APCS: Aminopropylcadaverine synthase | 1,5-Diaminopentane + S-Adenosylmethioninamine => H+ + 5-Methylthioadenosine + N-3-aminopropyl-1,5-diaminopentane | cytoplasm | 2.5.1.16 | fig|222.367.peg.3041 | -
ACODA: Acetylornithine deacetylase | N2-Acetyl-L-ornithine + H2O => Acetate + Ornithine | cytoplasm | 3.5.1.16, 3.5.1.14 | fig|222.367.peg.723 or fig|222.367.peg.5351 | -
OCBT: Ornithine carbamoyltransferase | Carbamoyl phosphate + Ornithine <=> L-Citrulline + H+ + Phosphate | cytoplasm | 2.1.3.3 | fig|222.367.peg.5729 | -
ARGSS: Argininosuccinate synthase | L-Citrulline + L-Aspartate + ATP => H+ + N(omega)-(L-Arginino)succinate + Diphosphate + AMP | cytoplasm | 6.3.4.5 | fig|222.367.peg.5722 | -
ARGSL: Argininosuccinate lyase | N(omega)-(L-Arginino)succinate <=> L-Arginine + Fumarate | cytoplasm | 4.3.2.1 | fig|222.367.peg.2769 or fig|222.367.peg.1503 | -
ARGDC: Arginine decarboxylase | H+ + L-Arginine => Agmatine + CO2 | cytoplasm | 4.1.1.19 | fig|222.367.peg.1577 | -
AGMT: Agmatinase | H2O + Agmatine => Urea + Putrescine | cytoplasm | 3.5.3.11 | fig|222.367.peg.3451 | -
PTRCTA: Putrescine Transaminase | 2-Oxoglutarate + Putrescine => 4-Aminobutanal + L-Glutamate | cytoplasm | 2.6.1.29, 2.6.1.82 | fig|222.367.peg.5730 | -
ABUTD: Aminobutyraldehyde dehydrogenase | 4-Aminobutanal + NAD+ + H2O => 2 H+ + 4-Aminobutanoate + NADH | cytoplasm | 1.2.1.19, 1.2.1.3, 1.2.1.- | fig|222.367.peg.5443 | -
ABTA: 4-aminobutyrate transaminase | 2-Oxoglutarate + 4-Aminobutanoate => L-Glutamate + Succinic semialdehyde | cytoplasm | 2.6.1.19 | fig|222.367.peg.2148 | -
ACOTA: Acetylornithine transaminase | 2-Oxoglutarate + N2-Acetyl-L-ornithine <=> N-Acetyl-L-glutamate 5-semialdehyde + L-Glutamate | cytoplasm | 2.6.1.11 | fig|222.367.peg.754 or fig|222.367.peg.5730 | -
AGPR: N-acetyl-g-glutamyl-phosphate reductase | N-Acetyl-L-glutamate 5-semialdehyde + Phosphate + NADP+ <=> H+ + NADPH + N-Acetyl-L-glutamyl 5-phosphate | cytoplasm | 1.2.1.38 | fig|222.367.peg.4190 or fig|222.367.peg.5794 or fig|222.367.peg.5794 | -
GLU5K: Glutamate 5-kinase | ATP + L-Glutamate => ADP + L-Glutamate 5-phosphate | cytoplasm | 2.7.2.11 | fig|222.367.peg.1238 | -
G5SD: Glutamate-5-semialdehyde dehydrogenase | H+ + NADPH + L-Glutamate 5-phosphate => Phosphate + NADP+ + L-Glutamate 5-semialdehyde | cytoplasm | 1.2.1.41 | fig|222.367.peg.3094 | -
G5SADs: L-glutamate 5-semialdehyde dehydratase (spontaneous) | L-Glutamate 5-semialdehyde => H+ + 1-Pyrroline-5-carboxylate + H2O | cytoplasm | - | none (spontaneous) | -
P5CD: 1-pyrroline-5-carboxylate dehydrogenase | NAD+ + 1-Pyrroline-5-carboxylate + 2 H2O => H+ + L-Glutamate + NADH | cytoplasm | 1.5.1.12, 1.2.1.88 | fig|222.367.peg.142 | -
ACGS: N-acetylglutamate synthase | Acetyl-CoA + L-Glutamate => H+ + N-Acetyl-L-glutamate + CoA | cytoplasm | 2.3.1.1 | fig|222.367.peg.5488 or fig|222.367.peg.5488 | -
ACGK: Acetylglutamate kinase | ATP + N-Acetyl-L-glutamate => ADP + N-Acetyl-L-glutamyl 5-phosphate | cytoplasm | 2.7.2.8 | fig|222.367.peg.1150 | -
P5CR: Pyrroline-5-carboxylate reductase | 2 H+ + 1-Pyrroline-5-carboxylate + NADPH => NADP+ + L-Proline | cytoplasm | 1.5.1.2 | fig|222.367.peg.2201 or fig|222.367.peg.1362 | -
PROD3: Proline dehydrogenase (q8) | Ubiquinone-8 + L-Proline => H+ + Ubiquinol-8 + 1-Pyrroline-5-carboxylate | cytoplasm | - | fig|222.367.peg.142 | -
SSALx: Succinate-semialdehyde dehydrogenase (NAD) | NAD+ + H2O + Succinic semialdehyde => 2 H+ + Succinate + NADH | cytoplasm | 1.2.1.16, 1.2.1.24 | fig|222.367.peg.2147 | -
SSALy: Succinate-semialdehyde dehydrogenase (NADP) | NADP+ + H2O + Succinic semialdehyde => 2 H+ + Succinate + NADPH | cytoplasm | 1.2.1.79, 1.2.1.16 | fig|222.367.peg.2147 | -
GHBDHx: Gamma-hydroxybutyrate dehydrogenase (NADH) | H+ + NADH + Succinic semialdehyde <=> Gamma-hydroxybutyrate + NAD+ | cytoplasm | 1.1.1.61 | fig|222.367.peg.4817 | -
ORNDC: Ornithine Decarboxylase | H+ + Ornithine => Putrescine + CO2 | cytoplasm | 4.1.1.17 | fig|222.367.peg.1577 | -
SOTA: Succinylornithine transaminase | 2-Oxoglutarate + N2-Succinyl-L-ornithine => N2-Succinyl-L-glutamate 5-semialdehyde + L-Glutamate | cytoplasm | 2.6.1.81 | fig|222.367.peg.754 | -
SGSAD: Succinylglutamic semialdehyde dehydrogenase | N2-Succinyl-L-glutamate 5-semialdehyde + NAD+ + H2O => 2 H+ + N2-Succinyl-L-glutamate + NADH | cytoplasm | 1.2.1.71 | fig|222.367.peg.3491 | -
CBPS: Carbamoyl-phosphate synthase (glutamine-hydrolysing) | 2 ATP + L-Glutamine + Bicarbonate + H2O => 2 H+ + 2 ADP + Phosphate + L-Glutamate + Carbamoyl phosphate | cytoplasm | 6.3.5.5 | fig|222.367.peg.2465 and fig|222.367.peg.2466 | -
ARGDCpp: Arginine decarboxylase | H+ + L-Arginine => Agmatine + CO2 | periplasm | 4.1.1.19 | fig|222.367.peg.1577 | -
AMPTASEPG: Aminopeptidase (pro-gly) | L-Prolinylglycine + H2O => Glycine + L-Proline | cytoplasm | - | fig|222.367.peg.1920 or fig|222.367.peg.4005 | -

Genes: fig|222.367.peg.3094, fig|222.367.peg.5730, fig|222.367.peg.2148, fig|222.367.peg.2147, fig|222.367.peg.3036, fig|222.367.peg.3451, fig|222.367.peg.1577, fig|222.367.peg.5722, fig|222.367.peg.4190, fig|222.367.peg.5794, fig|222.367.peg.3041, fig|222.367.peg.723, fig|222.367.peg.5351, fig|222.367.peg.5616, fig|222.367.peg.142, fig|222.367.peg.2781, fig|222.367.peg.2201, fig|222.367.peg.1362, fig|222.367.peg.5729, fig|222.367.peg.754, fig|222.367.peg.3491, fig|222.367.peg.2769, fig|222.367.peg.1503, fig|222.367.peg.2465, fig|222.367.peg.2466, fig|222.367.peg.1238, fig|222.367.peg.1150, fig|222.367.peg.5443, fig|222.367.peg.5488, fig|222.367.peg.1920, fig|222.367.peg.4005, fig|222.367.peg.4817